A KEGG organism pathway
Organism: Dehalobacter sp. CP (Prokaryotes > Bacteria > Clostridia > Dehalobacter)
Genes are placed on KEGG's reference pathway by orthology. The organism may not use every step.
Only part of this genome's gene assignments is listed here.

## Reactions
- Glycerone phosphate => D-Glyceraldehyde 3-phosphate. D-Glyceraldehyde 3-phosphate <=> Glycerone phosphate (R01015, EC 5.3.1.1). Catalysed by triosephosphate isomerase (TIM): tpiA (AAH944_13700).

This pathway is Inositol phosphate metabolism - Dehalobacter sp. CP.
KEGG pathway deha00562
Class: Metabolism > Carbohydrate metabolism
